One subsystem of Path2Models BMID000000141798, a genome-scale metabolic model of Colwellia psychrerythraea (strain 34H / ATCC BAA-681): 11 reactions and 5 genes.
The model assigns no subsystems; reactions are grouped by the KEGG pathway of their KEGG reaction, so a group may be only a fragment of its pathway. Arrows are two-way because the pipeline did not curate directions.

- H2O + trans-dienelactone <=> H(+) + maleylacetate in the intracellular. 4-carboxymethylenebut-2-en-4-olide lactonohydrolase (EC 3.1.1.45), encoded by CPS_4005 or MetaCyc_GI48_4005_MONOMER.
- H2O + 4-carboxylatomethylenebut-2-en-4-olide <=> H(+) + maleylacetate in the intracellular. 4-Carboxymethylenebut-2-en-4-olide lactonohydrolase (EC 3.1.1.45), encoded by CPS_4005 or MetaCyc_GI48_4005_MONOMER.
- H2O + (3R,6R)-1,3,4,6-tetrachlorocyclohexa-1,4-diene <=> H(+) + 2,4,5-trichlorocyclohexa-2,5-dien-1-ol + Cl(-) in the intracellular. 1,3,4,6-tetrachloro-1,4-cyclohexadiene chlorohydrolase (EC 3.8.1.5), encoded by CPS_2154.
- H2O + 2,4,5-trichlorocyclohexa-2,5-dien-1-ol <=> H(+) + Cl(-) + 2,5-dichloro-2,5-cyclohexadiene-1,4-diol in the intracellular. R05370 (EC 3.8.1.5), encoded by CPS_2154.
- H(+) + glycolate + Cl(-) <=> chloroacetate + H2O in the intracellular. Chloroacetic acid halidohydrolase (EC 3.8.1.10, 3.8.1.2, 3.8.1.3, 3.8.1.9), encoded by CPS_3130 or MetaCyc_GI48_3130_MONOMER.
- H2O + beta-hexachlorocyclohexane <=> H(+) + Cl(-) + beta-2,3,4,5,6-Pentachlorocyclohexanol in the intracellular. beta-hexachlorocyclohexane halidohydrolase (EC 3.8.1.5), encoded by CPS_2154.
- H2O + beta-2,3,4,5,6-Pentachlorocyclohexanol <=> H(+) + Cl(-) + beta-2,3,5,6-Tetrachloro-1,4-cyclohexanediol in the intracellular. beta-2,3,4,5,6-Pentachlorocyclohexanol halidohydrolase (EC 3.8.1.5), encoded by CPS_2154.
- H2O + 2,5-dichloro-trans-dienelactone <=> H(+) + 2,5-dichloro-4-oxohex-2-enedioate(2-) in the intracellular. 4-carboxymethylenebut-2-en-4-olide lactonohydrolase (EC 3.1.1.45), encoded by CPS_4005.
- H2O + cis-2-chloro-4-carboxylatomethylenebut-2-en-1,4-olide <=> H(+) + 2-chloromaleylacetate in the intracellular. R05511 (EC 3.1.1.45), encoded by CPS_4005.
- H2O + protoanemonin <=> H(+) + cis-Acetylacrylate in the intracellular. Protoanemonin lactonohydrolase (EC 3.1.1.45), encoded by CPS_4005.
- H2O + 2,3,5-Trichlorodienelactone <=> H(+) + 2,3,5-trichloromaleylacetic acid in the intracellular. 2,3,5-trichlorodienelactone lactonohydrolase (EC 3.1.1.45), encoded by CPS_4005.

Subsystem: Chlorocyclohexane and chlorobenzene degradation